SRR9220216.asm1 (Gibbons-Lab/2021_microbiome_course_data): Nitrogen metabolism
Organism: an organism or community that the file does not name
26 reactions and 31 genes.
The model file names no subsystems; reactions are grouped by the subsystem or pathway that their identifiers have in BiGG, VMH, KEGG or MetaCyc, so a group may be only a fragment of its pathway.

1. 4-(2-Aminoethyl)-1,2-benzenediol:oxygen oxidoreductase(deaminating)(flavin-containing) (42A12BOOXpp), EC 1.4.3.21, 1.4.3.4, 1.4.9.2, 1.4.99.4
   Dopamine + H2O + O2 => 3,4-Dihydroxyphenylacetaldehyde + Hydrogen peroxide + Ammonium  (periplasm)
   Rhea 27946, 27947; KEGG R04300; MetaNetX MNXR94989

2. Allantoinase (ALLTN), EC 3.5.2.5
   Allantoin + H2O => Allantoate + H+  (cytosol)
   Genes: k141_44_3
   Rhea 30819, 30820; MetaNetX MNXR95769

3. Allantoate amidinohydrolase (ALLTAMH2)
   Allantoate + H2O + 2 H+ => CO2 + Ammonium + S-ureidoglycine  (cytosol)
   Genes: k141_121_17

4. Ureidoglycine aminohydrolase (UGCIAMH)
   H2O + S-ureidoglycine => Ammonium + (-)-Ureidoglycolate  (cytosol)
   Genes: k141_121_18

5. Ureidoglycolate hydrolase (UGLYCH), EC 3.5.1.116, 3.5.3.19
   H2O + 2 H+ + (-)-Ureidoglycolate => CO2 + Glyoxylate + 2 Ammonium  (cytosol)
   Genes: k141_44_9
   Rhea 19809, 19810; KEGG R00469; MetaNetX MNXR105091

6. Carbamate kinase (CBMKr), EC 2.7.2.2
   ATP + CO2 + Ammonium <=> ADP + Carbamoyl phosphate + 2 H+  (cytosol)
   Genes: k141_121_12 or k141_88_65
   Rhea 10152, 10153; KEGG R00150; MetaNetX MNXR96482

7. Cyanate aminohydrolase (CYNTAH), EC 4.2.1.104
   Cyanate + 3 H+ + Bicarbonate => 2 CO2 + Ammonium  (cytosol)
   Rhea 11120, 11121; KEGG R10079; MetaNetX MNXR138188

8. Carboxylic acid dissociation (H2CO3D)
   CO2 + H2O <=> Carbonic acid  (cytosol)
   Genes: k141_262_11
   MetaNetX MNXR138493

9. NADH:flavorubredoxin oxidoreductase (NHFRBO), EC 1.7.1.14
   H+ + Nicotinamide adenine dinucleotide - reduced + 2 Nitric oxide => H2O + Nitrous oxide + Nicotinamide adenine dinucleotide  (cytosol)
   Genes: k141_71_49 and k141_71_50
   Rhea 29607, 29608; KEGG R02492; MetaNetX MNXR101954

10. Nitrate reductase (Ubiquinol-8) (NO3R1bpp)
   Nitrate [periplasm] + Ubiquinol-8 [cytosol] => H2O [periplasm] + Nitrite [periplasm] + Ubiquinone-8 [cytosol]
   Genes: (k141_122_11 and k141_122_12 and k141_122_15) or (k141_122_11 and k141_122_12 and k141_122_13 and k141_122_14 and k141_122_15)
   Rhea 29123, 29124; MetaNetX MNXR101987

11. Nitrite Reductase (Ubiquinole-8, periplasm) (NTRIR3pp)
   2 H+ [periplasm] + Nitrite [periplasm] + 3 Ubiquinol-8 [cytosol] => 2 H2O [periplasm] + Ammonium [periplasm] + 3 Ubiquinone-8 [cytosol]
   Genes: (k141_45_131 and k141_45_132 and k141_45_134) or (k141_45_131 and k141_45_132 and k141_45_133 and k141_45_134)
   Rhea 29155, 29156; MetaNetX MNXR102064

12. Nitrite Reductase (Menaquinole-8, periplasm) (NTRIR4pp)
   2 H+ [periplasm] + 3 Menaquinol 8 [cytosol] + Nitrite [periplasm] => 2 H2O [periplasm] + 3 Menaquinone 8 [cytosol] + Ammonium [periplasm]
   Genes: (k141_45_131 and k141_45_132 and k141_45_134) or (k141_45_131 and k141_45_132 and k141_45_133 and k141_45_134)
   Rhea 29163, 29164; MetaNetX MNXR102065

13. Nitrate reductase (Menaquinol-8) (periplasm) (NO3R2bpp), EC 1.7.99.4
   Menaquinol 8 [cytosol] + Nitrate [periplasm] => H2O [periplasm] + Menaquinone 8 [cytosol] + Nitrite [periplasm]
   Genes: (k141_122_11 and k141_122_12 and k141_122_15) or (k141_122_11 and k141_122_12 and k141_122_15 and k141_122_16)
   MetaNetX MNXR101989

14. Nitric oxide dioxygenase (NODOx), EC 1.14.12.17
   Nicotinamide adenine dinucleotide - reduced + 2 Nitric oxide + 2 O2 => H+ + Nicotinamide adenine dinucleotide + 2 Nitrate  (cytosol)
   Genes: k141_277_33
   Rhea 19469, 19470; KEGG R05724; MetaNetX MNXR101996

15. Ferredoxin-nitrate reductase (NAR_syn), EC 1.7.7.2
   2 Reduced ferredoxin + 2 H+ + Nitrate => 2 Oxidized ferredoxin + H2O + Nitrite  (cytosol)
   Genes: k141_145_4
   KEGG R00791; MetaNetX MNXR101913

16. Nitrite Reductase (NADPH) (NTRIR2y), EC 1.7.1.4
   5 H+ + 3 Nicotinamide adenine dinucleotide phosphate - reduced + Nitrite => 2 H2O + 3 Nicotinamide adenine dinucleotide phosphate + Ammonium  (cytosol)
   Genes: k141_171_28
   Rhea 24632, 24633; KEGG R00789; MetaNetX MNXR102063

17. Nitrite reductase (NADH) (NTRIRx)
   4 H+ + 3 Nicotinamide adenine dinucleotide - reduced + Nitrite => H2O + 3 Nicotinamide adenine dinucleotide + Ammonium hydroxide  (cytosol)
   Genes: k141_171_28
   MetaNetX MNXR102068

18. Nitrite reductase (NADPH) (NTRIRy), EC 1.7.1.4
   4 H+ + 3 Nicotinamide adenine dinucleotide phosphate - reduced + Nitrite => H2O + 3 Nicotinamide adenine dinucleotide phosphate + Ammonium hydroxide  (cytosol)
   Genes: k141_171_28
   MetaNetX MNXR102069

19. Nitrate reductase (NADH) (NITR), EC 1.7.1.1, 1.7.1.2
   H+ + Nicotinamide adenine dinucleotide - reduced + Nitrate => H2O + Nicotinamide adenine dinucleotide + Nitrite  (cytosol)
   Genes: k141_146_24 or k141_71_111
   Rhea 17913, 17914; KEGG R00794; MetaNetX MNXR101964

20. Nitrate reductase (Cytochrome c) periplasmic (NO3R3pp)
   2 Ferrocytochrome C [cytosol] + 4 H+ [cytosol] + Nitrate [cytosol] => 2 Ferricytochrome c [cytosol] + H2O [cytosol] + 2 H+ [periplasm] + Nitrite [cytosol]
   Genes: (k141_40_10 and k141_40_11) or (k141_40_10 and k141_40_11 and k141_40_8)
   MetaNetX MNXR138656

21. Nitric oxide dioxygenase (NODOy), EC 1.14.12.17
   Nicotinamide adenine dinucleotide phosphate - reduced + 2 Nitric oxide + 2 O2 => H+ + Nicotinamide adenine dinucleotide phosphate + 2 Nitrate  (cytosol)
   Genes: k141_277_33
   Rhea 19465, 19466; KEGG R05725; MetaNetX MNXR101997

22. Tyramine:oxygen oxidoreductase(deaminating)(flavin-containing) (periplasm) (TYROXDApp), EC 1.4.3.21, 1.4.3.22, 1.4.3.4, 1.4.9.2, 1.4.99.4
   H2O + O2 + Tyramine => 4-Hydroxyphenylacetaldehyde + Hydrogen peroxide + Ammonium  (periplasm)
   Rhea 30591, 30592; KEGG R02382; MetaNetX MNXR104996

23. Urea carboxylase (UREASE), EC 6.3.4.6
   ATP + Bicarbonate + Urea <=> ADP + Allophanate + H+ + Phosphate  (cytosol)
   Genes: k141_263_57
   Rhea 20896, 20897; KEGG R00774; MetaNetX MNXR105149

24. Allophanate hydrolase (ALPHNH), EC 3.5.1.54
   Allophanate + H2O + 3 H+ => 2 CO2 + 2 Ammonium  (cytosol)
   Genes: k141_263_56 or k141_263_57 or (k141_263_56 and k141_263_57)
   Rhea 19029, 19030; KEGG R00005; MetaNetX MNXR95786

25. Glutamate dehydrogenase (NAD) (GDH1), EC 1.4.1.2, 1.4.1.3, 1.4.1.4
   L-Glutamate + H2O + Nicotinamide adenine dinucleotide <=> 2-Oxoglutarate + 2 H+ + Nicotinamide adenine dinucleotide - reduced + Ammonia  (cytosol)
   Genes: k141_119_70
   Rhea 15133, 15134; KEGG R00243; MetaNetX MNXR100085

26. L-glutamate ferredoxin oxidoreductase (GLMS_syn), EC 1.4.7.1
   2-Oxoglutarate + 2 Reduced ferredoxin + L-Glutamine + 2 H+ => 2 Oxidized ferredoxin + 2 L-Glutamate  (cytosol)
   Genes: k141_84_11
   KEGG R00021; MetaNetX MNXR100245

Genes: k141_121_17, k141_44_3, k141_263_56, k141_263_57, k141_121_12, k141_88_65, k141_119_70, k141_84_11, k141_262_11, k141_145_4, k141_71_49, k141_71_50, k141_146_24, k141_71_111, k141_122_11, k141_122_12, k141_122_15, k141_122_13, k141_122_14, k141_122_16, k141_40_10, k141_40_11, k141_40_8, k141_277_33, k141_171_28, k141_45_131, k141_45_132, k141_45_134, k141_45_133, k141_121_18, k141_44_9